AGORA2 Mycobacterium avium subsp paratuberculosis S5: Peptide metabolism
Organism: Mycobacterium avium subsp paratuberculosis S5
18 reactions and 4 genes.
Reactions are grouped by the subsystem they have in other AGORA2 strains.

1. Hydrolysis of L-alanyl-L-aspartate, EC 3.4.11.23
   L-alanyl-L-aspartate + H2O <-> L-alanine + L-aspartate  (cytoplasm)
   Genes: D522_RS21980 or D522_RS15530 or D522_RS11340 or D522_RS06915

2. Hydrolysis of L-alanyl-L-glutamine, EC 3.4.11.23
   L-alanyl-L-glutamine + H2O <-> L-alanine + L-glutamine  (cytoplasm)
   Genes: D522_RS15530 or D522_RS21980 or D522_RS11340 or D522_RS06915

3. Hydrolysis of L-alanyl-L-glutamate, EC 3.4.11.23
   L-alanyl-L-glutamate + H2O <-> L-alanine + L-glutamate  (cytoplasm)
   Genes: D522_RS15530 or D522_RS21980 or D522_RS11340 or D522_RS06915

4. Hydrolysis of L-alanylglycine, EC 3.4.11.23
   L-alanylglycine + H2O <-> L-alanine + Glycine  (cytoplasm)
   Genes: D522_RS15530 or D522_RS21980 or D522_RS11340 or D522_RS06915

5. Hydrolysis of L-alanyl-L-histidine, EC 3.4.11.23
   L-alanyl-L-histidine + H2O <-> L-alanine + L-histidine  (cytoplasm)
   Genes: D522_RS21980 or D522_RS15530 or D522_RS11340 or D522_RS06915

6. Hydrolysis of L-alanyl-L-leucine, EC 3.4.11.23
   L-alanyl-L-leucine + H2O <-> L-alanine + L-leucine  (cytoplasm)
   Genes: D522_RS15530 or D522_RS21980 or D522_RS11340 or D522_RS06915

7. Hydrolysis of L-alanyl-L-threonine, EC 3.4.11.23
   L-alanyl-L-threonine + H2O <-> L-alanine + L-threonine  (cytoplasm)
   Genes: D522_RS21980 or D522_RS15530 or D522_RS11340 or D522_RS06915

8. Hydrolysis of L-methionyl-L-alanine, EC 3.4.11.23
   H2O + L-methionyl-L-alanine <-> L-alanine + L-methionine  (cytoplasm)
   Genes: D522_RS21980 or D522_RS15530 or D522_RS11340 or D522_RS06915

9. Hydrolysis of Glycyl-L-methionine, EC 3.4.11.23
   Glycyl-L-methionine + H2O <-> Glycine + L-methionine  (cytoplasm)
   Genes: D522_RS21980 or D522_RS15530 or D522_RS11340 or D522_RS06915

10. Hydrolysis of Glycyl-L-asparagine, EC 3.4.11.23
   Glycyl-L-asparagine + H2O <-> L-asparagine + Glycine  (cytoplasm)
   Genes: D522_RS21980 or D522_RS15530 or D522_RS11340 or D522_RS06915

11. Hydrolysis of Glycyl-L-aspartate, EC 3.4.11.23
   Glycyl-L-aspartate + H2O <-> L-aspartate + Glycine  (cytoplasm)
   Genes: D522_RS15530 or D522_RS21980 or D522_RS11340 or D522_RS06915

12. Hydrolysis of Glycyl-L-glutamine, EC 3.4.11.23
   Glycyl-L-glutamine + H2O <-> L-glutamine + Glycine  (cytoplasm)
   Genes: D522_RS15530 or D522_RS21980 or D522_RS11340 or D522_RS06915

13. Hydrolysis of Glycyl-L-glutamate, EC 3.4.11.23
   Glycyl-L-glutamate + H2O <-> L-glutamate + Glycine  (cytoplasm)
   Genes: D522_RS15530 or D522_RS21980 or D522_RS11340 or D522_RS06915

14. Hydrolysis of Glycylleucine, EC 3.4.11.2
   Glycylleucine + H2O <-> Glycine + L-leucine  (cytoplasm)
   Genes: D522_RS21980 or D522_RS15530 or D522_RS11340 or D522_RS06915

15. Hydrolysis of Glycylphenylalanine, EC 3.4.11.2
   Glycylphenylalanine + H2O <-> Glycine + L-phenylalanine  (cytoplasm)
   Genes: D522_RS15530 or D522_RS21980 or D522_RS11340 or D522_RS06915

16. Hydrolysis of Prolylglycine, EC 3.4.13.18
   Glycylproline + H2O <-> Glycine + L-proline  (cytoplasm)
   Genes: D522_RS21980 or D522_RS15530 or D522_RS11340 or D522_RS06915

17. Hydrolysis of Glycyl-L-tyrosine, EC 3.4.11.23
   Glycyl-L-tyrosine + H2O <-> Glycine + L-tyrosine  (cytoplasm)
   Genes: D522_RS15530 or D522_RS21980 or D522_RS11340 or D522_RS06915

18. Gly-Cys aminopeptidase
   Gly-Cys + H2O -> L-cysteine + Glycine  (cytoplasm)
   Genes: D522_RS21980 or D522_RS15530 or D522_RS11340 or D522_RS06915

Genes: D522_RS21980, D522_RS15530, D522_RS11340, D522_RS06915